Pathway: Purine metabolism - Paenibacillus sp. YPG26
KEGG pathway payg00230
Organism: Paenibacillus sp. YPG26 (Prokaryotes > Bacteria > Bacilli > Paenibacillus)
Genes are placed on KEGG's reference pathway by orthology. The organism may not use every step.
Only part of this genome's gene assignments is listed here.
Class: Metabolism > Nucleotide metabolism

De novo purine biosynthesis, PRPP + glutamine => IMP (module M00048, complete in this genome):
(1) 5-Phospho-alpha-D-ribose 1-diphosphate + L-Glutamine => 5-Phosphoribosylamine. 5-Phosphoribosylamine + Diphosphate + L-Glutamate <=> L-Glutamine + 5-Phospho-alpha-D-ribose 1-diphosphate + H2O (R01072, EC 2.4.2.14). Catalysed by amidophosphoribosyltransferase: purF (LDO05_03360).
(2) 5-Phosphoribosylamine => 5'-Phosphoribosylglycinamide. ATP + 5-Phosphoribosylamine + Glycine <=> ADP + Orthophosphate + 5'-Phosphoribosylglycinamide (R04144, EC 6.3.4.13). Catalysed by phosphoribosylamine---glycine ligase: purD (LDO05_03380).
(3) 5'-Phosphoribosylglycinamide => 5'-Phosphoribosyl-N-formylglycinamide. 10-Formyltetrahydrofolate + 5'-Phosphoribosylglycinamide <=> Tetrahydrofolate + 5'-Phosphoribosyl-N-formylglycinamide (R04325, EC 2.1.2.2). Catalysed by phosphoribosylglycinamide formyltransferase 1: purN (LDO05_03370).
(4) 5'-Phosphoribosyl-N-formylglycinamide => 2-(Formamido)-N1-(5'-phosphoribosyl)acetamidine. ATP + 5'-Phosphoribosyl-N-formylglycinamide + L-Glutamine + H2O <=> ADP + Orthophosphate + 2-(Formamido)-N1-(5'-phosphoribosyl)acetamidine + L-Glutamate (R04463, EC 6.3.5.3). Catalysed by phosphoribosylformylglycinamidine synthase subunit PurS: purS (LDO05_03345); phosphoribosylformylglycinamidine synthase subunit PurQ / glutaminase: purQ (LDO05_03350); phosphoribosylformylglycinamidine synthase subunit PurL: purL (LDO05_03355).
(5) 2-(Formamido)-N1-(5'-phosphoribosyl)acetamidine => Aminoimidazole ribotide. ATP + 2-(Formamido)-N1-(5'-phosphoribosyl)acetamidine <=> ADP + Orthophosphate + Aminoimidazole ribotide (R04208, EC 6.3.3.1). Catalysed by phosphoribosylformylglycinamidine cyclo-ligase: purM (LDO05_03365).
(6) Aminoimidazole ribotide => 5-Carboxyamino-1-(5-phospho-D-ribosyl)imidazole. ATP + Aminoimidazole ribotide + HCO3- <=> ADP + Orthophosphate + 5-Carboxyamino-1-(5-phospho-D-ribosyl)imidazole (R07404, EC 6.3.4.18). Catalysed by 5-(carboxyamino)imidazole ribonucleotide synthase: purK (LDO05_03330).
(7) 5-Carboxyamino-1-(5-phospho-D-ribosyl)imidazole <=> 1-(5-Phospho-D-ribosyl)-5-amino-4-imidazolecarboxylate. Reaction R07405.
(8) 1-(5-Phospho-D-ribosyl)-5-amino-4-imidazolecarboxylate <=> 1-(5'-Phosphoribosyl)-5-amino-4-(N-succinocarboxamide)-imidazole. ATP + 1-(5-Phospho-D-ribosyl)-5-amino-4-imidazolecarboxylate + L-Aspartate <=> ADP + Orthophosphate + 1-(5'-Phosphoribosyl)-5-amino-4-(N-succinocarboxamide)-imidazole (R04591, EC 6.3.2.6). Catalysed by phosphoribosylaminoimidazole-succinocarboxamide synthase: LDO05_03340.
(9) 1-(5'-Phosphoribosyl)-5-amino-4-(N-succinocarboxamide)-imidazole <=> 1-(5'-Phosphoribosyl)-5-amino-4-imidazolecarboxamide. 1-(5'-Phosphoribosyl)-5-amino-4-(N-succinocarboxamide)-imidazole <=> Fumarate + 1-(5'-Phosphoribosyl)-5-amino-4-imidazolecarboxamide (R04559, EC 4.3.2.2). Catalysed by adenylosuccinate lyase: purB (LDO05_03335).
(10) 1-(5'-Phosphoribosyl)-5-amino-4-imidazolecarboxamide => 1-(5'-Phosphoribosyl)-5-formamido-4-imidazolecarboxamide. 10-Formyltetrahydrofolate + 1-(5'-Phosphoribosyl)-5-amino-4-imidazolecarboxamide <=> Tetrahydrofolate + 1-(5'-Phosphoribosyl)-5-formamido-4-imidazolecarboxamide (R04560, EC 2.1.2.3). Catalysed by phosphoribosylaminoimidazolecarboxamide formyltransferase / IMP cyclohydrolase: purH (LDO05_03375).
(11) 1-(5'-Phosphoribosyl)-5-formamido-4-imidazolecarboxamide <=> IMP. IMP + H2O <=> 1-(5'-Phosphoribosyl)-5-formamido-4-imidazolecarboxamide (R01127, EC 3.5.4.10). Catalysed by phosphoribosylaminoimidazolecarboxamide formyltransferase / IMP cyclohydrolase: purH.

Adenine ribonucleotide biosynthesis, IMP => ADP,ATP (module M00049, complete in this genome):
(1) IMP => N6-(1,2-Dicarboxyethyl)-AMP. Reaction R01135.
(2) N6-(1,2-Dicarboxyethyl)-AMP => AMP. N6-(1,2-Dicarboxyethyl)-AMP <=> Fumarate + AMP (R01083, EC 4.3.2.2). Catalysed by adenylosuccinate lyase: purB.
(3) AMP <=> ADP. Reaction R00127 or R00333.
(4) ADP <=> ATP. ATP + NDP <=> ADP + Nucleoside triphosphate (R00331, EC 2.7.4.6). Catalysed by nucleoside-diphosphate kinase: ndk (LDO05_08465), ndk (LDO05_13295).

Guanine ribonucleotide biosynthesis, IMP => GDP,GTP (module M00050, partly present):
(1) IMP => Xanthosine 5'-phosphate. Reaction R01130.
(2) Xanthosine 5'-phosphate => GMP. ATP + Xanthosine 5'-phosphate + Ammonia <=> AMP + Diphosphate + GMP (R01230, EC 6.3.5.2). Catalysed by GMP synthase (glutamine-hydrolysing): guaA (LDO05_03265). Alternatively: ATP + Xanthosine 5'-phosphate + L-Glutamine + H2O <=> AMP + Diphosphate + GMP + L-Glutamate (R01231, EC 6.3.5.2). Catalysed by GMP synthase (glutamine-hydrolysing): guaA.
(3) GMP <=> GDP. ATP + GMP <=> ADP + GDP (R00332, EC 2.7.4.8). Catalysed by guanylate kinase: gmk (LDO05_07555).
(4) GDP <=> GTP. ATP + GDP <=> ADP + GTP (R00330, EC 2.7.4.6). Catalysed by nucleoside-diphosphate kinase: ndk.

Guanine ribonucleotide degradation, GMP => Urate (module M00959, partly present):
(1) GMP => Guanosine. GMP + H2O <=> Guanosine + Orthophosphate (R01227, EC 3.1.3.5). Catalysed by 2',3'-cyclic-nucleotide 2'-phosphodiesterase / 3'-nucleotidase / 5'-nucleotidase: LDO05_15920.
(2) Guanosine <=> Guanine. Guanosine + Orthophosphate <=> Guanine + alpha-D-Ribose 1-phosphate (R02147, EC 2.4.2.1). Catalysed by purine-nucleoside phosphorylase: deoD (LDO05_04410).
(3) Guanine => Xanthine. Reaction R01676.
(4) Xanthine => Urate. Reaction R02103 or R02107.

Further reactions:
IMP => Inosine. IMP + H2O <=> Inosine + Orthophosphate (R01126, EC 3.1.3.5). Catalysed by 2',3'-cyclic-nucleotide 2'-phosphodiesterase / 3'-nucleotidase / 5'-nucleotidase: LDO05_15920.
AMP => Adenosine. AMP + H2O <=> Adenosine + Orthophosphate (R00183, EC 3.1.3.5). Catalysed by 2',3'-cyclic-nucleotide 2'-phosphodiesterase / 3'-nucleotidase / 5'-nucleotidase: LDO05_15920.
Inosine <=> Hypoxanthine. Inosine + Orthophosphate <=> Hypoxanthine + alpha-D-Ribose 1-phosphate (R01863, EC 2.4.2.1). Catalysed by purine-nucleoside phosphorylase: deoD.
Hypoxanthine => IMP. IMP + Diphosphate <=> Hypoxanthine + 5-Phospho-alpha-D-ribose 1-diphosphate (R01132, EC 2.4.2.8). Catalysed by hypoxanthine phosphoribosyltransferase: hpt (LDO05_00285).
Adenine <=> Deoxyadenosine. Deoxyadenosine + Orthophosphate <=> Adenine + 2-Deoxy-D-ribose 1-phosphate (R02557, EC 2.4.2.1). Catalysed by purine-nucleoside phosphorylase: deoD.
dADP <=> dATP. ATP + dADP <=> ADP + dATP (R01137, EC 2.7.4.6). Catalysed by nucleoside-diphosphate kinase: ndk.
dAMP <=> Deoxyadenosine. dAMP + H2O <=> Deoxyadenosine + Orthophosphate (R02088, EC 3.1.3.5, 3.1.3.89). Catalysed by 2',3'-cyclic-nucleotide 2'-phosphodiesterase / 3'-nucleotidase / 5'-nucleotidase: LDO05_15920; 5'-deoxynucleotidase: yfbR (LDO05_13715).
Deoxyinosine <=> Hypoxanthine. Deoxyinosine + Orthophosphate <=> Hypoxanthine + 2-Deoxy-D-ribose 1-phosphate (R02748, EC 2.4.2.1). Catalysed by purine-nucleoside phosphorylase: deoD.
Adenosine <=> Adenine. Adenosine + Orthophosphate <=> Adenine + alpha-D-Ribose 1-phosphate (R01561, EC 2.4.2.1). Catalysed by purine-nucleoside phosphorylase: deoD.
Xanthine => Xanthosine 5'-phosphate. Xanthosine 5'-phosphate + Diphosphate <=> Xanthine + 5-Phospho-alpha-D-ribose 1-diphosphate (R02142, EC 2.4.2.8). Catalysed by hypoxanthine phosphoribosyltransferase: hpt.
Xanthosine 5'-phosphate => Xanthosine. Xanthosine 5'-phosphate + H2O <=> Xanthosine + Orthophosphate (R02719, EC 3.1.3.5). Catalysed by 2',3'-cyclic-nucleotide 2'-phosphodiesterase / 3'-nucleotidase / 5'-nucleotidase: LDO05_15920.
Xanthosine <=> Xanthine. Xanthosine + Orthophosphate <=> Xanthine + alpha-D-Ribose 1-phosphate (R02297, EC 2.4.2.1). Catalysed by purine-nucleoside phosphorylase: deoD.
Guanine => GMP. GMP + Diphosphate <=> Guanine + 5-Phospho-alpha-D-ribose 1-diphosphate (R01229, EC 2.4.2.8). Catalysed by hypoxanthine phosphoribosyltransferase: hpt.
dGDP <=> dGTP. ATP + dGDP <=> ADP + dGTP (R01857, EC 2.7.4.6). Catalysed by nucleoside-diphosphate kinase: ndk.
dGMP <=> Deoxyguanosine. dGMP + H2O <=> Deoxyguanosine + Orthophosphate (R01968, EC 3.1.3.5, 3.1.3.89). Catalysed by 2',3'-cyclic-nucleotide 2'-phosphodiesterase / 3'-nucleotidase / 5'-nucleotidase: LDO05_15920; 5'-deoxynucleotidase: yfbR.
dGMP <=> dGDP. ATP + dGMP <=> ADP + dGDP (R02090, EC 2.7.4.8). Catalysed by guanylate kinase: gmk.
N6-Succino-2-amino-2'-deoxyadenylate => dZMP. N6-Succino-2-amino-2'-deoxyadenylate <=> dZMP + Fumarate (R12851, EC 4.3.2.2). Catalysed by adenylosuccinate lyase: purB.
dZMP => dZDP. dZMP + ATP <=> dZDP + ADP (R12852, EC 2.7.4.8). Catalysed by guanylate kinase: gmk.
dZDP => dZTP. dZDP + ATP <=> dZTP + ADP (R12853, EC 2.7.4.6). Catalysed by nucleoside-diphosphate kinase: ndk.
Deoxyguanosine <=> Guanine. Deoxyguanosine + Orthophosphate <=> Guanine + 2-Deoxy-D-ribose 1-phosphate (R01969, EC 2.4.2.1). Catalysed by purine-nucleoside phosphorylase: deoD.
IDP <=> ITP. ATP + IDP <=> ADP + ITP (R00722, EC 2.7.4.6). Catalysed by nucleoside-diphosphate kinase: ndk.
ADP-ribose => D-Ribose 5-phosphate. ADP-ribose + H2O <=> AMP + D-Ribose 5-phosphate (R01054, EC 3.6.1.13, 3.6.1.-). Catalysed by ADP-ribose diphosphatase: LDO05_08135.
alpha-D-Ribose 1-phosphate <=> D-Ribose 5-phosphate (R01057, EC 5.4.2.7). Catalysed by phosphopentomutase: deoB (LDO05_04405).
dIDP <=> dITP. ATP + dIDP <=> ADP + dITP (R03530, EC 2.7.4.6). Catalysed by nucleoside-diphosphate kinase: ndk.
2',3'-Cyclic AMP => 3'-AMP. 2',3'-Cyclic AMP + H2O <=> 3'-AMP (R03537, EC 3.1.4.16). Catalysed by 2',3'-cyclic-nucleotide 2'-phosphodiesterase / 3'-nucleotidase / 5'-nucleotidase: LDO05_15920.
3'-AMP => Adenosine. 3'-AMP + H2O <=> Adenosine + Orthophosphate (R01562, EC 3.1.3.6). Catalysed by 2',3'-cyclic-nucleotide 2'-phosphodiesterase / 3'-nucleotidase / 5'-nucleotidase: LDO05_15920.
2',3'-Cyclic GMP => Guanosine 3'-phosphate. 2',3'-Cyclic GMP + H2O <=> Guanosine 3'-phosphate (R05135, EC 3.1.4.16). Catalysed by 2',3'-cyclic-nucleotide 2'-phosphodiesterase / 3'-nucleotidase / 5'-nucleotidase: LDO05_15920.
Guanosine 3'-phosphate => Guanosine. Guanosine 3'-phosphate + H2O <=> Guanosine + Orthophosphate (R02148, EC 3.1.3.6). Catalysed by 2',3'-cyclic-nucleotide 2'-phosphodiesterase / 3'-nucleotidase / 5'-nucleotidase: LDO05_15920.
Sulfate => Adenylyl sulfate. ATP + Sulfate <=> Diphosphate + Adenylyl sulfate (R00529, EC 2.7.7.4). Catalysed by sulfate adenylyltransferase: sat (LDO05_15910).

Modules complete in this genome:
De novo purine biosynthesis, PRPP + glutamine => IMP (M00048)
Adenine ribonucleotide biosynthesis, IMP => ADP,ATP (M00049)
